Cardiolipin Biosynthesis CL(18:1(9Z)/22:5(4Z,7Z,10Z,13Z,16Z)/18:0/20:4(5Z,8Z,11Z,14Z)) (PW299029)

Organism: Mus musculus
Category: Metabolic
Propagated by homology from PW217655

Summary
Cardiolipin (CL) is an important component of the inner mitochondrial membrane where it constitutes about 20% of the total lipid composition. It is essential for the optimal function of numerous enzymes that are involved in mitochondrial energy metabolism (Wikipedia). Cardiolipin biosynthesis occurs mainly in the mitochondria, but there also exists an alternative synthesis route for CDP-diacylglycerol that takes place in the endoplasmic reticulum. This second route may supplement this pathway. All membrane-localized enzymes are coloured dark green in the image. First, dihydroxyacetone phosphate (or glycerone phosphate) from glycolysis is used by the cytosolic enzyme glycerol-3-phosphate dehydrogenase [NAD(+)] to synthesize sn-glycerol 3-phosphate. Second, the mitochondrial outer membrane enzyme glycerol-3-phosphate acyltransferase esterifies an acyl-group to the sn-1 position of sn-glycerol 3-phosphate to form 1-acyl-sn-glycerol 3-phosphate (lysophosphatidic acid or LPA). Third, the enzyme 1-acyl-sn-glycerol-3-phosphate acyltransferase converts LPA into phosphatidic acid (PA or 1,2-diacyl-sn-glycerol 3-phosphate) by esterifying an acyl-group to the sn-2 position of the glycerol backbone. PA is then transferred to the inner mitochondrial membrane to continue cardiolipin synthesis. Fourth, magnesium-dependent phosphatidate cytidylyltransferase catalyzes the conversion of PA into CDP-diacylglycerol. Fifth, CDP-diacylglycerol--glycerol-3-phosphate 3-phosphatidyltransferase synthesizes phosphatidylglycerophosphate (PGP). Sixth, phosphatidylglycerophosphatase and protein-tyrosine phosphatase dephosphorylates PGP to form phosphatidylglycerol (PG). Last, cardiolipin synthase catalyzes the synthesis of cardiolipin by transferring a phosphatidyl group from a second CDP-diacylglycerol to PG. It requires a divalent metal cation cofactor.

Proteins
Glycerol-3-phosphate dehydrogenase [NAD(+)], cytoplasmic (Gpd1, P13707); Glycerol-3-phosphate dehydrogenase [NAD(+)], cytoplasmic (Gpd1, Q5DTS5); 1-Acyl-sn-glycerol-3-phosphate acyltransferase epsilon (Agpat5, Q9D1E8); 1-acyl-sn-glycerol-3-phosphate acyltransferase epsilon (Agpat5, Q8CGN6); Phosphatidate cytidylyltransferase 2 (Cds2, Q99L43); Phosphatidate cytidylyltransferase 2 (Cds2, Q6NSU1); CDP-diacylglycerol--glycerol-3-phosphate 3-phosphatidyltransferase, mitochondrial (Pgs1, Q8BHF7); CDP-diacylglycerol--glycerol-3-phosphate 3-phosphatidyltransferase, mitochondrial (Pgs1, Q8R4R7); Phosphatidylglycerophosphatase and protein-tyrosine phosphatase 1 (Ptpmt1, Q66GT5); Phosphatidylglycerophosphatase and protein-tyrosine phosphatase 1 (Ptpmt1, Q9D622); Glycerol-3-phosphate acyltransferase; Cardiolipin synthase

Genes in the diagram
Gpam, Crls1

Metabolites
CDP-DG(18:0/20:4(5Z,8Z,11Z,14Z)); CDP-DG(18:1(9Z)/22:5(4Z,7Z,10Z,13Z,16Z)); Coenzyme A; Cytidine monophosphate; Cytidine triphosphate; Dihydroxyacetone phosphate; Glycerol 3-phosphate; Hydrogen Ion; LysoPA(18:1(9Z)/0:0); NAD; NADH; Oleoyl-CoA; Osbondoyl-CoA; PA(18:1(9Z)/22:5(4Z,7Z,10Z,13Z,16Z)); PG(16:0/16:0); PGP(18:1(9Z)/22:5(4Z,7Z,10Z,13Z,16Z)); Phosphate; Pyrophosphate; Water

Reactions among these elements
1. Dihydroxyacetone phosphate + NADH => Glycerol 3-phosphate + NAD; catalyst: Glycerol-3-phosphate dehydrogenase [NAD(+)], cytoplasmic (Gpd1)
2. Oleoyl-CoA + Glycerol 3-phosphate => Coenzyme A + LysoPA(18:1(9Z)/0:0); catalyst: Glycerol-3-phosphate acyltransferase (Gpam), glycerol-3-phosphate acyltransferase
3. LysoPA(18:1(9Z)/0:0) + Osbondoyl-CoA => PA(18:1(9Z)/22:5(4Z,7Z,10Z,13Z,16Z)) + Coenzyme A; catalyst: 1-Acyl-sn-glycerol-3-phosphate acyltransferase epsilon (Agpat5)
4. Cytidine triphosphate + PA(18:1(9Z)/22:5(4Z,7Z,10Z,13Z,16Z)) => Pyrophosphate + CDP-DG(18:1(9Z)/22:5(4Z,7Z,10Z,13Z,16Z)); catalyst: Phosphatidate cytidylyltransferase 2 (Cds2)
5. CDP-DG(18:1(9Z)/22:5(4Z,7Z,10Z,13Z,16Z)) + Glycerol 3-phosphate => PGP(18:1(9Z)/22:5(4Z,7Z,10Z,13Z,16Z)) + Cytidine monophosphate; catalyst: CDP-diacylglycerol--glycerol-3-phosphate 3-phosphatidyltransferase, mitochondrial (Pgs1)